output_orthofinder_from_ec042 (PaulineGHG/aucomana): lipid IVA biosynthesis (2,3-diamino-2,3-dideoxy-D-glucopyranose-containing)
Organism: an organism or community that the file does not name
3 reactions and 3 genes.

- UDP-2-N-[(3R)-3-hydroxydodecanoyl]-3-N-[(3R)-3-hydroxyhexanoyl]-α-3-amino-3-deoxy-D-glucosamine + H2O -> lipid X (Brucella) + UMP + 2 H+ in the cytosol. UDP-2,3-diacylglucosamine hydrolase, encoded by UTI89_C0553.
- lipid X (Brucella) + UDP-2-N-[(3R)-3-hydroxydodecanoyl]-3-N-[(3R)-3-hydroxyhexanoyl]-α-3-amino-3-deoxy-D-glucosamine -> dephospho-lipid IVA (Brucella) + UDP + H+ in the cytosol. lipid-A-disaccharide synthase, encoded by UTI89_C0197.
- dephospho-lipid IVA (Brucella) + ATP -> lipid IVA (Brucella) + ADP + H+ in the cytosol. tetraacyldisaccharide 4'-kinase (lipid A 4'-kinase), encoded by UTI89_C0986.